One subsystem of minNW_allOutput (diCenzo-GC/Tn-Core), a genome-scale metabolic model of an organism or community that the file does not name: 5 reactions.
The model file names no subsystems; reactions are grouped by the subsystem or pathway that their identifiers have in BiGG, VMH, KEGG or MetaCyc, so a group may be only a fragment of its pathway.

1. Acetyl-CoA:D-glucosamine-1-phosphate N-acetyltransferase, EC 2.3.1.157
   D-Glucosamine1-phosphate + Acetyl-CoA => H+ + CoA + N-Acetyl-D-glucosamine1-phosphate  (cytosol)

2. UTP:N-acetyl-alpha-D-glucosamine-1-phosphate uridylyltransferase, EC 2.7.7.23
   N-Acetyl-D-glucosamine1-phosphate + UTP <=> PPi + UDP-N-acetylglucosamine  (cytosol)

3. Phosphoenolpyruvate:UDP-N-acetyl-D-glucosamine, EC 2.5.1.7
   UDP-N-acetylglucosamine + Phosphoenolpyruvate => H+ + Phosphate + UDP-N-acetylglucosamine enolpyruvate  (cytosol)

4. UDP-N-acetylmuramate:NADP+ oxidoreductase, EC 1.1.1.158, 1.3.1.98
   NADP + UDP-MurNAc <=> H+ + NADPH + UDP-N-acetylglucosamine enolpyruvate  (cytosol)

5. D-Glucosamine 1-phosphate 1,6-phosphomutase, EC 5.4.2.10
   D-Glucosamine1-phosphate <=> D-Glucosamine phosphate  (cytosol)

Subsystem: Amino sugar and nucleotide sugar metabolism